Vitamin B6 metabolism in an organism or community that the file does not name
Subsystem of 1496.3131.PATRIC.KEGGprot.bhi (csbl/cdifficile_diet_interactions), a genome-scale metabolic model of an organism or community that the file does not name. It holds 10 reactions and 5 genes.
The model file names no subsystems; reactions are grouped by the subsystem or pathway that their identifiers have in BiGG, VMH, KEGG or MetaCyc, so a group may be only a fragment of its pathway.
Identifiers like rhj:HZY79_12550 are KEGG genes, often of other species, which seem to stand in for this genome's matching genes.

1. NAD-dependent threonine 4-phosphate dehydrogenase (rxn03951_c), EC 1.1.1.262
   4-(Phosphonooxy)-threonine + NAD <=> 2-Amino-3-oxo-4-phosphonooxybutyrate + NADH + H+  (cytosol)
   Genes: rhj:HZY79_12550

2. rxn05116 (rxn05116_c)
   H+ + 2-Amino-3-oxo-4-phosphonooxybutyrate => 3-Amino-2-oxopropyl phosphate + CO2  (cytosol)
   Genes: rhj:HZY79_12550

3. O-Phospho-4-hydroxy-L-threonine phospho-lyase (adding water) (rxn03446_c), EC 4.2.3.1
   H2O + 4-(Phosphonooxy)-threonine => 4-Hydroxy-L-threonine + Phosphate  (cytosol)
   Genes: cdc:CD196_1982 or bcg:BCG9842_B3356

4. Pyridoxine:oxygen oxidoreductase (deaminating) (rxn01252_c), EC 1.1.3.12, 1.4.3.5
   Pyridoxol + O2 => Pyridoxal + H2O2  (cytosol)
   Genes: metz:METMT2_0748

5. Rxnbwi-11.D (rxn38691_c), EC 2.7.1.35
   ATP + Pyridoxal <=> ADP + Pyridoxal phosphate + H+  (cytosol)
   Genes: cdf:CD630_13530

6. Pyridoxamine:oxygen oxidoreductase (deaminating) (rxn01251_c), EC 1.4.3.5
   PM + H2O + O2 => NH3 + H2O2 + Pyridoxal  (cytosol)
   Genes: metz:METMT2_0748

7. 2.7.1.35 (Plastidal) (rxn38692_c), EC 2.7.1.-
   ATP + Pyridoxol <=> ADP + H+ + Pyridoxine phosphate  (cytosol)
   Genes: cdf:CD630_13530

8. 1.4.3.5 (Plastidal) (rxn38693_c)
   Pyridoxine phosphate + O2 => Pyridoxal phosphate + H2O2  (cytosol)
   Genes: metz:METMT2_0748

9. 2.7.1.35 (Plastidal) (rxn38694_c)
   ATP + PM <=> ADP + H+ + Pyridoxamine phosphate  (cytosol)
   Genes: cdf:CD630_13530

10. 1.4.3.5 (Plastidal) (rxn31960_c)
   Pyridoxamine phosphate + H2O + O2 => NH3 + Pyridoxal phosphate + H2O2  (cytosol)
   Genes: metz:METMT2_0748